Phosphatidylethanolamine Biosynthesis PE(22:5(4Z,7Z,10Z,13Z,16Z)/15:0) (SMP0167105)

Organism: Rattus norvegicus
Category: Metabolite Pathway / Metabolic
Propagated by homology from SMP0015753

Description:
Phosphatidylethanolamines (PE) are a class of phospholipids that incorporate a phosphoric acid headgroup into a diacylglycerol backbone. They are the second most abundant phospholipid in eukaryotic cell membranes, and contrary to phosphatidylcholine, it is concentrated with phosphatidylserine in the cell membrane's inner leaflet. In Homo sapiens, there exist two phosphatidylethanolamine biosynthesis pathways. In the visualization, all enzymes that are dark green in colour are membrane-localized. The first pathway synthesizes phosphatidylethanolamine from ethanolamine via the Kennedy pathway. First, the cytosol-localized enzyme choline/ethanolamine kinase catalyzes the conversion of choline into phosphocholine. Second, choline-phosphate cytidylyltransferase, localized to the endoplasmic reticulum membrane, catalyzes the conversion of phosphocholine to CDP-choline. Last, choline/ethanolaminephosphotransferase catalyzes phosphatidylcholine biosynthesis from CDP-choline. It requires either magnesium or manganese ions as cofactors. Phosphatidylethanolamine is also synthesized from phosphatidylserine at the mitochondrial inner membrane by phosphatidylserine decarboxylase. Phosphatidylserine, itself, is synthesized using a base-exchange reaction with phosphatidylcholine. This reaction is catalyzed by phosphatidylserine synthase which is located in the endoplasmic reticulum membrane.

References:
PMID 15057822, PMID 15632090, PMID 22673903